Achromobacter xylosoxidans JMCD_G1434 (cristalzucsd/Achromobacter_xylosoxidans): Transport, Inner Membrane (part 1 of 2)
Organism: Achromobacter xylosoxidans
256 reactions and 202 genes.
The model file names no subsystems; reactions are grouped by the subsystem or pathway that their identifiers have in BiGG, VMH, KEGG or MetaCyc, so a group may be only a fragment of its pathway.

1. Sucrose transport via PEP:Pyr  (periplasm)
   Phosphoenolpyruvate [cytoplasm] + Sucrose [periplasm] → Pyruvate [cytoplasm] + Sucrose 6-phosphate [cytoplasm]
   Genes: fig|222.468.peg.1132
   MetaNetX MNXR104643

2. Pyruvate reversible transport via proton symport (periplasm)
   Pyruvate [periplasm] + H+ [periplasm] ⇌ H+ [cytoplasm] + Pyruvate [cytoplasm]
   MetaNetX MNXR103385

3. Taurine transport via ABC system (periplasm), EC 3.6.3.36
   ATP [cytoplasm] + H2O [cytoplasm] + Taurine [periplasm] → H+ [cytoplasm] + ADP [cytoplasm] + Phosphate [cytoplasm] + Taurine [cytoplasm]
   Genes: fig|222.468.peg.1203 or fig|222.468.peg.1201 or fig|222.468.peg.2312 or fig|222.468.peg.972 or fig|222.468.peg.973
   Rhea 14614, 14615; MetaNetX MNXR104732

4. 2-oxoglutarate reversible transport via symport (periplasm)
   H+ [periplasm] + 2-Oxoglutarate [periplasm] ⇌ 2-Oxoglutarate [cytoplasm] + H+ [cytoplasm]
   Genes: fig|222.468.peg.2164 or fig|222.468.peg.2164 or fig|222.468.peg.4667
   Rhea 29011, 29013; MetaNetX MNXR95661

5. D-xylose transport in via proton symport (periplasm)
   H+ [periplasm] + D-Xylose [periplasm] → H+ [cytoplasm] + D-Xylose [cytoplasm]
   Genes: fig|222.468.peg.1462
   Rhea 28959, 28960; MetaNetX MNXR105271

6. Trehalose transport via PEP:Pyr PTS (periplasm), EC 2.7.1.69
   Phosphoenolpyruvate [cytoplasm] + Trehalose [periplasm] → Alpha,alpha'-Trehalose 6-phosphate [cytoplasm] + Pyruvate [cytoplasm]
   Genes: fig|222.468.peg.494
   MetaNetX MNXR104931

7. L-valine transport via ABC system (periplasm)
   L-Valine [periplasm] + ATP [cytoplasm] + H2O [cytoplasm] → H+ [cytoplasm] + ADP [cytoplasm] + Phosphate [cytoplasm] + L-Valine [cytoplasm]
   Genes: (fig|222.468.peg.7184 or fig|222.468.peg.725 or fig|222.468.peg.724 or fig|222.468.peg.610 or fig|222.468.peg.2060 or fig|222.468.peg.4339 or fig|222.468.peg.4383) and (fig|222.468.peg.723 or fig|222.468.peg.609 or fig|222.468.peg.2061 or fig|222.468.peg.3072 or fig|222.468.peg.4338 or fig|222.468.peg.4382) and (fig|222.468.peg.722 or fig|222.468.peg.2062 or fig|222.468.peg.4337) and (fig|222.468.peg.719 or fig|222.468.peg.2062 or fig|222.468.peg.4336) and (fig|222.468.peg.718 or fig|222.468.peg.703)
   Rhea 29805, 29803; MetaNetX MNXR105187

8. D-xylose transport via ABC system (periplasm)
   ATP [cytoplasm] + D-Xylose [periplasm] + H2O [cytoplasm] → H+ [cytoplasm] + ADP [cytoplasm] + Phosphate [cytoplasm] + D-Xylose [cytoplasm]
   Genes: fig|222.468.peg.3049 and fig|222.468.peg.3050 and fig|222.468.peg.3051
   Rhea 29902, 29900; MetaNetX MNXR105268

9. L-xylulose transport in via proton symport (periplasm)
   H+ [periplasm] + L-Xylulose [periplasm] → H+ [cytoplasm] + L-Xylulose [cytoplasm]
   Genes: fig|222.468.peg.3927 and fig|222.468.peg.7612 and fig|222.468.peg.7611
   MetaNetX MNXR138930

10. Acetoacetate transport via proton symport  (periplasm)
   H+ [periplasm] + Acetoacetate [periplasm] ⇌ H+ [cytoplasm] + Acetoacetate [cytoplasm]
   Genes: fig|222.468.peg.4364
   MetaNetX MNXR95207

11. N-acetyl-D-mannosamine transport via PTS  (periplasm)
   Phosphoenolpyruvate [cytoplasm] + N-Acetyl-D-mannosamine [periplasm] → N-Acetyl-D-mannosamine 6-phosphate [cytoplasm] + Pyruvate [cytoplasm]
   MetaNetX MNXR95275

12. Na+/Acetate symport (periplasm)
   Sodium [periplasm] + Acetate [periplasm] → Acetate [cytoplasm] + Sodium [cytoplasm]
   Genes: fig|222.468.peg.6420
   MetaNetX MNXR95430

13. Acetate reversible transport via proton symport (periplasm)
   H+ [periplasm] + Acetate [periplasm] ⇌ Acetate [cytoplasm] + H+ [cytoplasm]
   Genes: fig|222.468.peg.3234
   MetaNetX MNXR95429

14. Adenine transport via proton symport (reversible) (periplasm)
   H+ [periplasm] + Adenine [periplasm] ⇌ H+ [cytoplasm] + Adenine [cytoplasm]
   Genes: fig|222.468.peg.4255 or fig|222.468.peg.562 or fig|222.468.peg.562
   Rhea 28722, 28720; MetaNetX MNXR95446

15. CO2 transporter via diffusion (periplasm)
   CO2 [periplasm] ⇌ CO2 [cytoplasm]
   Genes: none (spontaneous)
   MetaNetX MNXR96810

16. L-alanine transport via ABC system (periplasm)
   ATP [cytoplasm] + H2O [cytoplasm] + L-Alanine [periplasm] → H+ [cytoplasm] + ADP [cytoplasm] + Phosphate [cytoplasm] + L-Alanine [cytoplasm]
   Genes: (fig|222.468.peg.7184 or fig|222.468.peg.725 or fig|222.468.peg.724 or fig|222.468.peg.610 or fig|222.468.peg.2060 or fig|222.468.peg.4339 or fig|222.468.peg.4383) and (fig|222.468.peg.723 or fig|222.468.peg.609 or fig|222.468.peg.2061 or fig|222.468.peg.3072 or fig|222.468.peg.4338 or fig|222.468.peg.4382) and (fig|222.468.peg.722 or fig|222.468.peg.2062 or fig|222.468.peg.4337) and (fig|222.468.peg.719 or fig|222.468.peg.2062 or fig|222.468.peg.4336) and (fig|222.468.peg.718 or fig|222.468.peg.703)
   MetaNetX MNXR95703

17. D-allose transport via ABC system (periplasm)
   D-Allose [periplasm] + ATP [cytoplasm] + H2O [cytoplasm] → H+ [cytoplasm] + D-Allose [cytoplasm] + ADP [cytoplasm] + Phosphate [cytoplasm]
   Genes: fig|222.468.peg.3050
   MetaNetX MNXR95775

18. L-ascorbate transport via PEP:Pyr PTS (periplasm)
   Phosphoenolpyruvate [cytoplasm] + L-Ascorbate [periplasm] → L-ascorbate-6-phosphate [cytoplasm] + Pyruvate [cytoplasm]
   Genes: fig|222.468.peg.7640
   MetaNetX MNXR138069

19. L-aspartate transport via ABC system (periplasm), EC 3.6.3.21
   ATP [cytoplasm] + L-Aspartate [periplasm] + H2O [cytoplasm] → H+ [cytoplasm] + L-Aspartate [cytoplasm] + ADP [cytoplasm] + Phosphate [cytoplasm]
   Genes: (fig|222.468.peg.4971 or fig|222.468.peg.5658) and (fig|222.468.peg.4969 or fig|222.468.peg.5656 or fig|222.468.peg.1111 or fig|222.468.peg.3279 or fig|222.468.peg.4260 or fig|222.468.peg.4500) and (fig|222.468.peg.4970 or fig|222.468.peg.5657 or fig|222.468.peg.5767 or fig|222.468.peg.953) and fig|222.468.peg.4972
   Rhea 29039, 29040; MetaNetX MNXR96103

20. L-aspartate uptake via facillitated diffusion
   L-Aspartate [periplasm] ⇌ L-Aspartate [cytoplasm]
   Genes: fig|222.468.peg.3074

21. L-aspartate transport in via proton symport (periplasm)
   H+ [periplasm] + L-Aspartate [periplasm] → H+ [cytoplasm] + L-Aspartate [cytoplasm]
   Genes: fig|222.468.peg.7368
   MetaNetX MNXR96106

22. Guanine transport via diffusion (periplasm)
   Guanine [periplasm] ⇌ Guanine [cytoplasm]
   Genes: fig|222.468.peg.562
   MetaNetX MNXR100465

23. Aspartate transport via proton symport (2 H) (periplasm)
   2 H+ [periplasm] + L-Aspartate [periplasm] → 2 H+ [cytoplasm] + L-Aspartate [cytoplasm]
   Genes: fig|222.468.peg.7368
   Rhea 29288, 29289; MetaNetX MNXR96104

24. Hypoxanthine transport (periplasm)
   Hypoxanthine [periplasm] ⇌ Hypoxanthine [cytoplasm]
   Genes: fig|222.468.peg.562
   MetaNetX MNXR100749

25. Nicotinic acid uptake (periplasm)
   Nicotinate [periplasm] → Nicotinate [cytoplasm]
   MetaNetX MNXR101808

26. Carnitine/butyrobetaine antiporter (periplasm)
   Gamma-butyrobetaine [cytoplasm] + L-Carnitine [periplasm] → Gamma-butyrobetaine [periplasm] + L-Carnitine [cytoplasm]
   Genes: fig|222.468.peg.6626
   Rhea 29427, 29430; MetaNetX MNXR96908

27. Deoxyinosine transport in via proton symport (periplasm)
   Deoxyinosine [periplasm] + H+ [periplasm] → H+ [cytoplasm] + Deoxyinosine [cytoplasm]
   Genes: fig|222.468.peg.2232
   Rhea 29971, 29972; MetaNetX MNXR97465

28. Deoxyuridine transport in via proton symport (periplasm)
   H+ [periplasm] + Deoxyuridine [periplasm] → Deoxyuridine [cytoplasm] + H+ [cytoplasm]
   Genes: fig|222.468.peg.2178
   Rhea 29970, 29969; MetaNetX MNXR97820

29. D-fructose transport via PEP:Pyr PTS (periplasm)
   Phosphoenolpyruvate [cytoplasm] + D-Fructose [periplasm] → D-Fructose 1-phosphate [cytoplasm] + Pyruvate [cytoplasm]
   Genes: fig|222.468.peg.7640 and fig|222.468.peg.7639
   MetaNetX MNXR99661

30. D-galactarte transport via proton symport, reversible (periplasm)
   H+ [periplasm] + D-Galactarate [periplasm] ⇌ H+ [cytoplasm] + D-Galactarate [cytoplasm]
   Genes: fig|222.468.peg.4245
   MetaNetX MNXR99962

31. Fumarate transport via proton symport (2 H) (periplasm)
   Fumarate [periplasm] + 2 H+ [periplasm] → 2 H+ [cytoplasm] + Fumarate [cytoplasm]
   Genes: fig|222.468.peg.7368
   Rhea 29332, 29334; MetaNetX MNXR99711

32. Fumarate transport via diffusion in (periplasm)
   Fumarate [periplasm] ⇌ Fumarate [cytoplasm]
   Genes: fig|222.468.peg.3074

33. Succinate:fumarate antiporter (periplasm)
   Fumarate [periplasm] + Succinate [cytoplasm] ⇌ Succinate [periplasm] + Fumarate [cytoplasm]
   Rhea 29326, 29324; MetaNetX MNXR104633

34. Succinate transport via proton symport (2 H) (periplasm)
   2 H+ [periplasm] + Succinate [periplasm] → 2 H+ [cytoplasm] + Succinate [cytoplasm]
   Genes: fig|222.468.peg.7368 or fig|222.468.peg.3295
   Rhea 29305, 29306; MetaNetX MNXR104620

35. Tartrate/succinate antiporter (periplasm)
   L-tartrate [periplasm] + Succinate [cytoplasm] ⇌ L-tartrate [cytoplasm] + Succinate [periplasm]
   Genes: fig|222.468.peg.4558
   Rhea 29259, 29260; MetaNetX MNXR104723

36. Succinate:malate antiporter (periplasm)
   L-Malate [periplasm] + Succinate [cytoplasm] ⇌ Succinate [periplasm] + L-Malate [cytoplasm]
   Rhea 29329, 29327; MetaNetX MNXR97456

37. Succinate transport via diffusion in (periplasm)
   Succinate [periplasm] ⇌ Succinate [cytoplasm]
   Genes: fig|222.468.peg.3074

38. Citrate transport via succinate antiport (periplasm)
   Citrate [periplasm] + Succinate [cytoplasm] → Succinate [periplasm] + Citrate [cytoplasm]
   Genes: fig|222.468.peg.4558
   Rhea 28837, 28836; MetaNetX MNXR96752

39. Cytosine transport in via proton symport (periplasm)
   H+ [periplasm] + Cytosine [periplasm] → H+ [cytoplasm] + Cytosine [cytoplasm]
   Rhea 29937, 29935; MetaNetX MNXR96929

40. Acetaldehyde reversible transport (periplasm)
   Acetaldehyde [periplasm] ⇌ Acetaldehyde [cytoplasm]
   Genes: none (spontaneous)
   MetaNetX MNXR95212

41. 2-dehydro-3-deoxy-D-gluconate transport via proton symport, reversible (periplasm)
   H+ [periplasm] + 2-Dehydro-3-deoxy-D-gluconate [periplasm] ⇌ 2-Dehydro-3-deoxy-D-gluconate [cytoplasm] + H+ [cytoplasm]
   Genes: fig|222.468.peg.2657
   Rhea 29945, 29943; MetaNetX MNXR138207

42. Butanesulfonate transport via ABC system (periplasm)
   ATP [cytoplasm] + Butanesulfonate [periplasm] + H2O [cytoplasm] → H+ [cytoplasm] + ADP [cytoplasm] + Phosphate [cytoplasm] + Butanesulfonate [cytoplasm]
   Genes: (fig|222.468.peg.5409 and fig|222.468.peg.5402 and fig|222.468.peg.5400) or (fig|222.468.peg.1203 and fig|222.468.peg.1201 and (fig|222.468.peg.1202 or fig|222.468.peg.1202))
   MetaNetX MNXR96350

43. Butyrate transport via proton symport, reversible (periplasm)
   H+ [periplasm] + Butyrate (n-C4:0) [periplasm] ⇌ H+ [cytoplasm] + Butyrate (n-C4:0) [cytoplasm]
   Genes: fig|222.468.peg.4364
   MetaNetX MNXR96353

44. Enterochelin transport (secretion)
   H+ [periplasm] + Enterochelin [cytoplasm] → H+ [cytoplasm] + Enterochelin [periplasm]
   Genes: fig|222.468.peg.5113
   Rhea 29435, 29438; MetaNetX MNXR99550

45. Sulfoacetate transport via ABC system (periplasm)
   ATP [cytoplasm] + Sulfoacetate [periplasm] + H2O [cytoplasm] → H+ [cytoplasm] + Sulfoacetate [cytoplasm] + ADP [cytoplasm] + Phosphate [cytoplasm]
   Genes: (fig|222.468.peg.5409 and fig|222.468.peg.5402 and fig|222.468.peg.5400) or fig|222.468.peg.972 or fig|222.468.peg.973
   MetaNetX MNXR104645

46. Protoheme transport via ABC system (periplasm), EC 3.6.3.41
   ATP [cytoplasm] + H2O [cytoplasm] + Protoheme [cytoplasm] → H+ [cytoplasm] + Protoheme [periplasm] + ADP [cytoplasm] + Phosphate [cytoplasm]
   Genes: (fig|222.468.peg.55 or fig|222.468.peg.57) and fig|222.468.peg.59 and fig|222.468.peg.58 and fig|222.468.peg.57
   Rhea 19261, 19262; MetaNetX MNXR102624

47. L-carnitine/D-carnitine antiporter (periplasm)
   L-Carnitine [periplasm] + D-Carnitine [cytoplasm] → D-Carnitine [periplasm] + L-Carnitine [cytoplasm]
   Genes: fig|222.468.peg.6626
   MetaNetX MNXR96909

48. Phenylacetaldehyde reversible transport via proton symport (periplasm)
   H+ [periplasm] + Phenylacetaldehyde [periplasm] ⇌ H+ [cytoplasm] + Phenylacetaldehyde [cytoplasm]
   MetaNetX MNXR102313

49. Isethionate transport via ABC system (periplasm)
   Isethionic acid [periplasm] + ATP [cytoplasm] + H2O [cytoplasm] → H+ [cytoplasm] + ADP [cytoplasm] + Phosphate [cytoplasm] + Isethionic acid [cytoplasm]
   Genes: (fig|222.468.peg.1203 and fig|222.468.peg.1201 and (fig|222.468.peg.1202 or fig|222.468.peg.1202)) or (fig|222.468.peg.5409 and fig|222.468.peg.5402 and fig|222.468.peg.5400) or fig|222.468.peg.972
   MetaNetX MNXR100880

50. Na+/myo-inositol symporter (periplasm)
   Sodium [periplasm] + Myo-Inositol [periplasm] → Myo-Inositol [cytoplasm] + Sodium [cytoplasm]
   MetaNetX MNXR100840

51. Methanesulfonate transport via ABC system (periplasm)
   ATP [cytoplasm] + H2O [cytoplasm] + Methanesulfonate [periplasm] → H+ [cytoplasm] + ADP [cytoplasm] + Phosphate [cytoplasm] + Methanesulfonate [cytoplasm]
   Genes: (fig|222.468.peg.5409 and fig|222.468.peg.5402 and fig|222.468.peg.5400) or fig|222.468.peg.973 or fig|222.468.peg.972
   MetaNetX MNXR101741

52. Formaldehyde transport via diffusion (periplasm)
   Formaldehyde [periplasm] ⇌ Formaldehyde [cytoplasm]
   Genes: none (spontaneous)
   MetaNetX MNXR99238

53. Shikimate transport in via proton symport (periplasm)
   H+ [periplasm] + Shikimate [periplasm] → H+ [cytoplasm] + Shikimate [cytoplasm]
   Genes: fig|222.468.peg.126
   Rhea 28973, 28972; MetaNetX MNXR104393

54. L-lactate reversible transport via proton symport (periplasm)
   H+ [periplasm] + L-Lactate [periplasm] ⇌ H+ [cytoplasm] + L-Lactate [cytoplasm]
   Rhea 29418, 29415; MetaNetX MNXR101277

55. Malate transport via proton symport (2 H) (periplasm)
   2 H+ [periplasm] + L-Malate [periplasm] → 2 H+ [cytoplasm] + L-Malate [cytoplasm]
   Genes: fig|222.468.peg.7368
   Rhea 29341, 29340; MetaNetX MNXR101370

56. Malate transport via proton symport (3 H) (periplasm)
   3 H+ [periplasm] + L-Malate [periplasm] → 3 H+ [cytoplasm] + L-Malate [cytoplasm]
   Genes: fig|222.468.peg.6307 or fig|222.468.peg.4642 or fig|222.468.peg.6350 or fig|222.468.peg.5163 or fig|222.468.peg.1241
   MetaNetX MNXR101371

57. Coprogen transport via ABC system (periplasm)
   ATP [cytoplasm] + H2O [cytoplasm] + Coprogen [periplasm] → H+ [cytoplasm] + ADP [cytoplasm] + Phosphate [cytoplasm] + Coprogen [cytoplasm]
   Genes: fig|222.468.peg.3487 and fig|222.468.peg.1027
   MetaNetX MNXR96873

58. 2-O-alpha-mannosyl-D-glycerate transport via PEP:Pyr PTS (periplasm)
   Phosphoenolpyruvate [cytoplasm] + 2(alpha-D-Mannosyl)-D-glycerate [periplasm] → 2(alpha-D-Mannosyl-6-phosphate)-D-glycerate [cytoplasm] + Pyruvate [cytoplasm]
   Genes: fig|222.468.peg.4538 and fig|222.468.peg.7640
   MetaNetX MNXR101394

59. Mannitol transport via PEP:Pyr PTS (periplasm)
   Phosphoenolpyruvate [cytoplasm] + D-Mannitol [periplasm] → D-Mannitol 1-phosphate [cytoplasm] + Pyruvate [cytoplasm]
   Genes: fig|222.468.peg.7640
   MetaNetX MNXR101677

60. NMN permease (periplasm)
   NMN [periplasm] → NMN [cytoplasm]
   Genes: fig|222.468.peg.2 or fig|222.468.peg.7040
   Rhea 28485, 28483; MetaNetX MNXR101972

61. Pantothenate sodium symporter (periplasm)
   (R)-Pantothenate [periplasm] + Sodium [periplasm] → (R)-Pantothenate [cytoplasm] + Sodium [cytoplasm]
   Rhea 29927, 29930; MetaNetX MNXR103054

62. D-methionine transport via ABC system (periplasm)
   ATP [cytoplasm] + H2O [cytoplasm] + D-Methionine [periplasm] → H+ [cytoplasm] + D-Methionine [cytoplasm] + ADP [cytoplasm] + Phosphate [cytoplasm]
   Genes: ((fig|222.468.peg.5397 or fig|222.468.peg.5407 or fig|222.468.peg.6093 or fig|222.468.peg.743 or fig|222.468.peg.2252 or fig|222.468.peg.4405 or fig|222.468.peg.4554) and (fig|222.468.peg.5405 or fig|222.468.peg.6091)) or fig|222.468.peg.5406 or fig|222.468.peg.6092 or fig|222.468.peg.2250
   Rhea 29770, 29767; MetaNetX MNXR101472

63. L-idonate transport via proton symport, reversible (periplasm), EC 3.6.3
   H+ [periplasm] + L-Idonate [periplasm] ⇌ H+ [cytoplasm] + L-Idonate [cytoplasm]
   Genes: fig|222.468.peg.5182
   Rhea 29572, 29573; MetaNetX MNXR100803

64. L-isoleucine transport via ABC system (periplasm)
   ATP [cytoplasm] + L-Isoleucine [periplasm] + H2O [cytoplasm] → H+ [cytoplasm] + ADP [cytoplasm] + Phosphate [cytoplasm] + L-Isoleucine [cytoplasm]
   Genes: (fig|222.468.peg.7184 or fig|222.468.peg.725 or fig|222.468.peg.724 or fig|222.468.peg.610 or fig|222.468.peg.2060 or fig|222.468.peg.4339 or fig|222.468.peg.4383) and (fig|222.468.peg.723 or fig|222.468.peg.609 or fig|222.468.peg.2061 or fig|222.468.peg.3072 or fig|222.468.peg.4338 or fig|222.468.peg.4382) and (fig|222.468.peg.722 or fig|222.468.peg.2062 or fig|222.468.peg.4337) and (fig|222.468.peg.719 or fig|222.468.peg.2062 or fig|222.468.peg.4336) and (fig|222.468.peg.718 or fig|222.468.peg.703)
   Rhea 29820, 29819; MetaNetX MNXR100821

65. Indole transport via proton symport, irreversible (periplasm)
   H+ [cytoplasm] + Indole [cytoplasm] → H+ [periplasm] + Indole [periplasm]
   Genes: fig|222.468.peg.257 and fig|222.468.peg.256 and fig|222.468.peg.5615
   Rhea 29228, 29227; MetaNetX MNXR100835

66. L-proline transport via ABC system (periplasm)
   ATP [cytoplasm] + L-Proline [periplasm] + H2O [cytoplasm] → H+ [cytoplasm] + ADP [cytoplasm] + Phosphate [cytoplasm] + L-Proline [cytoplasm]
   Genes: fig|222.468.peg.3058 and fig|222.468.peg.3060
   Rhea 29816, 29817; MetaNetX MNXR103210

67. Na+/Proline-L symporter (periplasm)
   Sodium [periplasm] + L-Proline [periplasm] → L-Proline [cytoplasm] + Sodium [cytoplasm]
   Genes: fig|222.468.peg.5326
   Rhea 28968, 28969; MetaNetX MNXR103197

68. Putrescine transport via ABC system (periplasm), EC 3.6.3.31
   Putrescine [periplasm] + ATP [cytoplasm] + H2O [cytoplasm] → H+ [cytoplasm] + ADP [cytoplasm] + Phosphate [cytoplasm] + Putrescine [cytoplasm]
   Genes: (fig|222.468.peg.7320 and fig|222.468.peg.7320 and fig|222.468.peg.7317 and fig|222.468.peg.7321) or (fig|222.468.peg.3120 and (fig|222.468.peg.3122 or fig|222.468.peg.589) and fig|222.468.peg.3126 and fig|222.468.peg.3125)
   Rhea 29998, 29996; MetaNetX MNXR103338

69. Putrescine/ornithine antiporter (periplasm)
   Putrescine [periplasm] + Ornithine [cytoplasm] ⇌ Ornithine [periplasm] + Putrescine [cytoplasm]
   Genes: fig|222.468.peg.6205
   Rhea 28828, 28830; MetaNetX MNXR103336

70. Ornithine transport via ABC system (periplasm), EC 3.6.3.21
   ATP [cytoplasm] + Ornithine [periplasm] + H2O [cytoplasm] → H+ [cytoplasm] + ADP [cytoplasm] + Phosphate [cytoplasm] + Ornithine [cytoplasm]
   Genes: fig|222.468.peg.2044 and fig|222.468.peg.3516 and fig|222.468.peg.3515
   Rhea 29883, 29885; MetaNetX MNXR102222

71. Adenosylcobalamin transport via ABC system (periplasm)
   ATP [cytoplasm] + Adenosylcobalamin [periplasm] + H2O [cytoplasm] → Adenosylcobalamin [cytoplasm] + H+ [cytoplasm] + ADP [cytoplasm] + Phosphate [cytoplasm]
   Genes: fig|222.468.peg.3487 and fig|222.468.peg.3486
   MetaNetX MNXR95471

72. L-carnitine transport via ABC system (periplasm)
   ATP [cytoplasm] + L-Carnitine [periplasm] + H2O [cytoplasm] → H+ [cytoplasm] + ADP [cytoplasm] + Phosphate [cytoplasm] + L-Carnitine [cytoplasm]
   Genes: fig|222.468.peg.3058 and fig|222.468.peg.3060
   Rhea 38719, 38722; MetaNetX MNXR96905

73. Crotonobetaine transport via ABC system (periplasm)
   Crotonobetaine [periplasm] + ATP [cytoplasm] + H2O [cytoplasm] → H+ [cytoplasm] + Crotonobetaine [cytoplasm] + ADP [cytoplasm] + Phosphate [cytoplasm]
   Genes: (fig|222.468.peg.3062 or fig|222.468.peg.6718) and fig|222.468.peg.3058
   MetaNetX MNXR96938

74. D-fructuronate transport via proton symport, reversible (periplasm)
   H+ [periplasm] + D-Fructuronate [periplasm] ⇌ H+ [cytoplasm] + D-Fructuronate [cytoplasm]
   Genes: fig|222.468.peg.5182
   Rhea 28871, 28873; MetaNetX MNXR99658

75. D-ribose transport via ABC system (periplasm), EC 3.6.3.17
   ATP [cytoplasm] + D-Ribose [periplasm] + H2O [cytoplasm] → H+ [cytoplasm] + D-Ribose [cytoplasm] + ADP [cytoplasm] + Phosphate [cytoplasm]
   Genes: fig|222.468.peg.3051 and fig|222.468.peg.3050
   Rhea 29904, 29905; MetaNetX MNXR104034

76. D-glycerate transport via proton symport, reversible (periplasm)
   H+ [periplasm] + (R)-Glycerate [periplasm] ⇌ H+ [cytoplasm] + (R)-Glycerate [cytoplasm]
   Genes: fig|222.468.peg.4245 or fig|222.468.peg.4245
   MetaNetX MNXR100322

77. S-methylmethionine permease (periplasm)
   H+ [periplasm] + S-Methyl-L-methionine [periplasm] → H+ [cytoplasm] + S-Methyl-L-methionine [cytoplasm]
   Genes: fig|222.468.peg.651
   MetaNetX MNXR101658

78. Glycolate transport via sodium symport (periplasm)
   Sodium [periplasm] + Glycolate [periplasm] → Glycolate [cytoplasm] + Sodium [cytoplasm]
   Genes: fig|222.468.peg.6420
   MetaNetX MNXR100335

79. Glycolate transport via proton symport, reversible (periplasm)
   H+ [periplasm] + Glycolate [periplasm] ⇌ H+ [cytoplasm] + Glycolate [cytoplasm]
   Rhea 29414, 29413; MetaNetX MNXR100334

80. Glycerol transport via channel (periplasm)
   Glycerol [cytoplasm] ⇌ Glycerol [periplasm]
   Rhea 29676, 29678; MetaNetX MNXR100343

81. H2O transport via diffusion (periplasm)
   H2O [periplasm] ⇌ H2O [cytoplasm]
   Genes: fig|222.468.peg.1998
   Rhea 29668, 29669; MetaNetX MNXR98641

82. L-glutamine transport via ABC system (periplasm), EC 3.6.3.21
   ATP [cytoplasm] + L-Glutamine [periplasm] + H2O [cytoplasm] → H+ [cytoplasm] + ADP [cytoplasm] + Phosphate [cytoplasm] + L-Glutamine [cytoplasm]
   Genes: fig|222.468.peg.627 and fig|222.468.peg.629 and fig|222.468.peg.626
   Rhea 29895, 29897; MetaNetX MNXR100258

83. L-glutamate transport via ABC system (periplasm), EC 3.6.3.21
   ATP [cytoplasm] + H2O [cytoplasm] + L-Glutamate [periplasm] → H+ [cytoplasm] + ADP [cytoplasm] + Phosphate [cytoplasm] + L-Glutamate [cytoplasm]
   Genes: fig|222.468.peg.4971 and fig|222.468.peg.4969 and fig|222.468.peg.4970 and fig|222.468.peg.4972
   Rhea 29038, 29035; MetaNetX MNXR100299

84. 4-aminobutyrate/glutamate antiport (periplasm)
   4-Aminobutanoate [cytoplasm] + L-Glutamate [periplasm] ⇌ 4-Aminobutanoate [periplasm] + L-Glutamate [cytoplasm]
   Genes: fig|222.468.peg.3509
   Rhea 28919, 28920; MetaNetX MNXR100276

85. 4-aminobutyrate transport in via proton symport (periplasm)
   H+ [periplasm] + 4-Aminobutanoate [periplasm] → H+ [cytoplasm] + 4-Aminobutanoate [cytoplasm]
   Genes: fig|222.468.peg.2473
   Rhea 28916, 28917; MetaNetX MNXR94994

86. L-glutamate transport via proton symport, reversible (periplasm)
   H+ [periplasm] + L-Glutamate [periplasm] ⇌ H+ [cytoplasm] + L-Glutamate [cytoplasm]
   Genes: fig|222.468.peg.7368
   MetaNetX MNXR100300

87. L-histidine transport via ABC system (periplasm), EC 3.6.3.21
   L-Histidine [periplasm] + ATP [cytoplasm] + H2O [cytoplasm] → H+ [cytoplasm] + ADP [cytoplasm] + Phosphate [cytoplasm] + L-Histidine [cytoplasm]
   Genes: (fig|222.468.peg.2044 and fig|222.468.peg.3516) or fig|222.468.peg.3515 or fig|222.468.peg.3517
   Rhea 29893, 29894; MetaNetX MNXR100644

88. Na+/glutamate symport (periplasm)
   Sodium [periplasm] + L-Glutamate [periplasm] → L-Glutamate [cytoplasm] + Sodium [cytoplasm]
   Genes: fig|222.468.peg.5962
   Rhea 29034, 29033; MetaNetX MNXR100285

89. Glyceraldehyde facilitated diffusion (periplasm)
   D-Glyceraldehyde [periplasm] ⇌ D-Glyceraldehyde [cytoplasm]
   Genes: fig|222.468.peg.1998
   MetaNetX MNXR100311

90. 1,4-alpha-D-glucan transport via ABC system (periplasm)
   1,4-alpha-D-glucan [periplasm] + ATP [cytoplasm] + H2O [cytoplasm] → H+ [cytoplasm] + ADP [cytoplasm] + Phosphate [cytoplasm] + 1,4-alpha-D-glucan [cytoplasm]
   Genes: fig|222.468.peg.711 and fig|222.468.peg.714
   MetaNetX MNXR94693

91. D-galacturonate transport via proton symport, reversible (periplasm)
   H+ [periplasm] + D-Galacturonate [periplasm] ⇌ H+ [cytoplasm] + D-Galacturonate [cytoplasm]
   Genes: fig|222.468.peg.4245 or fig|222.468.peg.3926
   MetaNetX MNXR100020

92. D-gluconate transport via proton symport, reversible (periplasm)
   H+ [periplasm] + D-Gluconate [periplasm] ⇌ H+ [cytoplasm] + D-Gluconate [cytoplasm]
   Genes: fig|222.468.peg.5182
   Rhea 28834, 28831; MetaNetX MNXR100209

93. D-glucose transport via PEP:Pyr PTS (periplasm)
   Phosphoenolpyruvate [cytoplasm] + D-Glucose [periplasm] → D-Glucose 6-phosphate [cytoplasm] + Pyruvate [cytoplasm]
   Genes: fig|222.468.peg.7640
   MetaNetX MNXR100237

94. D-glucarate transport via proton symport, reversible (periplasm)
   H+ [periplasm] + D-Glucarate [periplasm] ⇌ H+ [cytoplasm] + D-Glucarate [cytoplasm]
   Genes: fig|222.468.peg.4245
   MetaNetX MNXR100221

95. Urea transport via facilitate diffusion (periplasm)
   Urea [periplasm] ⇌ Urea [cytoplasm]
   Genes: fig|222.468.peg.1191
   Rhea 32802, 32799; MetaNetX MNXR105156

96. Xanthine transport in via proton symport (periplasm)
   H+ [periplasm] + Xanthine [periplasm] → H+ [cytoplasm] + Xanthine [cytoplasm]
   Genes: fig|222.468.peg.4255
   Rhea 29663, 29665; MetaNetX MNXR105227

97. Sn-Glycerol 3-phosphate transport via ABC system (periplasm), EC 3.6.3.20
   ATP [cytoplasm] + H2O [cytoplasm] + Glycerol 3-phosphate [periplasm] → H+ [cytoplasm] + Glycerol 3-phosphate [cytoplasm] + ADP [cytoplasm] + Phosphate [cytoplasm]
   Genes: fig|222.468.peg.715 and fig|222.468.peg.711 and fig|222.468.peg.713 and fig|222.468.peg.714
   Rhea 21669, 21670; MetaNetX MNXR100320

98. D-glucuronate transport via proton symport, reversible (periplasm)
   H+ [periplasm] + D-Glucuronate [periplasm] ⇌ H+ [cytoplasm] + D-Glucuronate [cytoplasm]
   Genes: fig|222.468.peg.2657
   Rhea 28956, 28958; MetaNetX MNXR100234

99. N-acetylmuramate transport via PEP:Pyr PTS (periplasm)
   Phosphoenolpyruvate [cytoplasm] + N-Acetylmuramate [periplasm] → N-acetylmuramate 6-phosphate [cytoplasm] + Pyruvate [cytoplasm]
   Genes: fig|222.468.peg.7640
   MetaNetX MNXR95278

100. D-galactose transport via ABC system (periplasm), EC 3.6.3.17
   D-Galactose [periplasm] + ATP [cytoplasm] + H2O [cytoplasm] → H+ [cytoplasm] + ADP [cytoplasm] + Phosphate [cytoplasm] + D-Galactose [cytoplasm]
   Genes: fig|222.468.peg.3051 and fig|222.468.peg.3050
   MetaNetX MNXR100023

101. Guanine transport in via proton symport (periplasm)
   H+ [periplasm] + Guanine [periplasm] → H+ [cytoplasm] + Guanine [cytoplasm]
   Genes: fig|222.468.peg.4255
   MetaNetX MNXR100466

102. Aerobactin transport via ABC system (periplasm)
   ATP [cytoplasm] + Aerobactin [periplasm] + H2O [cytoplasm] → H+ [cytoplasm] + ADP [cytoplasm] + Phosphate [cytoplasm] + Aerobactin [cytoplasm]
   Genes: fig|222.468.peg.3487 or fig|222.468.peg.1027
   MetaNetX MNXR95927

103. Arsenite efflux via ATP hydrolysis (periplasm), EC 3.6.3.16
   Arsenite [cytoplasm] + ATP [cytoplasm] + H2O [cytoplasm] → H+ [cytoplasm] + ADP [cytoplasm] + Phosphate [cytoplasm] + Arsenite [periplasm]
   Genes: fig|222.468.peg.2903
   Rhea 11351, 11348; MetaNetX MNXR96072

104. H2s transport (periplasm)
   Hydrogen sulfide [cytoplasm] → Hydrogen sulfide [periplasm]
   Genes: none (spontaneous)
   MetaNetX MNXR100494

105. Cellobiose transport via PEPPyr PTS
   Phosphoenolpyruvate [cytoplasm] + Cellobiose [extracellular] → 6-Phospho-beta-D-glucosyl-(1,4)-D-glucose [cytoplasm] + Pyruvate [cytoplasm]
   Genes: fig|222.468.peg.7640 and fig|222.468.peg.3589
   MetaNetX MNXR96586

106. D-mannose transport via PEP:Pyr PTS (periplasm)
   D-Mannose [periplasm] + Phosphoenolpyruvate [cytoplasm] → D-Mannose 6-phosphate [cytoplasm] + Pyruvate [cytoplasm]
   Genes: fig|222.468.peg.7640
   MetaNetX MNXR101401

107. Maltose transport via PEP:Pyr PTS (periplasm)
   Maltose [periplasm] + Phosphoenolpyruvate [cytoplasm] → Maltose 6'-phosphate [cytoplasm] + Pyruvate [cytoplasm]
   Genes: fig|222.468.peg.7640
   MetaNetX MNXR101363

108. D-glucose transport via ABC system (periplasm), EC 3.6.3.17
   ATP [cytoplasm] + H2O [cytoplasm] + D-Glucose [periplasm] → H+ [cytoplasm] + ADP [cytoplasm] + Phosphate [cytoplasm] + D-Glucose [cytoplasm]
   Genes: fig|222.468.peg.3050 and fig|222.468.peg.3051
   MetaNetX MNXR100236

109. L-homoserineserine efflux via proton symport
   H+ [periplasm] + L-Homoserine [cytoplasm] → H+ [cytoplasm] + L-Homoserine [periplasm]
   Genes: fig|222.468.peg.4417 or fig|222.468.peg.4414 or fig|222.468.peg.5087 or fig|222.468.peg.5127 or fig|222.468.peg.5162 or fig|222.468.peg.5985 or fig|222.468.peg.2287 or fig|222.468.peg.2824 or fig|222.468.peg.4414 or fig|222.468.peg.4485 or fig|222.468.peg.4485
   Rhea 29004, 29003; MetaNetX MNXR100676

110. O-Acetyl-L-serine export via facilitated transport
   O-Acetyl-L-serine [cytoplasm] → O-Acetyl-L-serine [periplasm]
   Genes: fig|222.468.peg.5985 or fig|222.468.peg.4975
   Rhea 29659, 29660; MetaNetX MNXR95416

111. Sn-glycerol-3-phosphoglycerol transport via ABC system (periplasm)
   ATP [cytoplasm] + H2O [cytoplasm] + Glycerophosphoglycerol [periplasm] → Glycerophosphoglycerol [cytoplasm] + H+ [cytoplasm] + ADP [cytoplasm] + Phosphate [cytoplasm]
   Genes: fig|222.468.peg.715 and fig|222.468.peg.711 and fig|222.468.peg.713 and fig|222.468.peg.714
   MetaNetX MNXR99885

112. Sn-glycerol-3-phosphoethanolamine transport via ABC system (periplasm)
   ATP [cytoplasm] + H2O [cytoplasm] + Sn-Glycero-3-phospho-1-inositol [periplasm] → H+ [cytoplasm] + ADP [cytoplasm] + Phosphate [cytoplasm] + Sn-Glycero-3-phospho-1-inositol [cytoplasm]
   Genes: fig|222.468.peg.715 and fig|222.468.peg.711 and fig|222.468.peg.713 and fig|222.468.peg.714
   MetaNetX MNXR99887

113. Sn-glycerol-3-phosphoserine transport via ABC system (periplasm)
   ATP [cytoplasm] + H2O [cytoplasm] + Glycerophosphoserine [periplasm] → Glycerophosphoserine [cytoplasm] + H+ [cytoplasm] + ADP [cytoplasm] + Phosphate [cytoplasm]
   Genes: fig|222.468.peg.715 and fig|222.468.peg.711 and fig|222.468.peg.713 and fig|222.468.peg.714
   MetaNetX MNXR99892

114. Phosphatidylglycerol transport via ABC system (n-C16:1, periplasm)
   Phosphatidylglycerol (dihexadec-9-enoyl, n-C16:1) [cytoplasm] + ATP [cytoplasm] + H2O [cytoplasm] → H+ [cytoplasm] + ADP [cytoplasm] + Phosphate [cytoplasm] + Phosphatidylglycerol (dihexadec-9-enoyl, n-C16:1) [periplasm]
   Genes: fig|222.468.peg.7359
   MetaNetX MNXR102520

115. Phosphatidylglycerophosphate transport via ABC system (n-C12:0, periplasm)
   ATP [cytoplasm] + H2O [cytoplasm] + Phosphatidylglycerophosphate (didodecanoyl, n-C12:0) [cytoplasm] → H+ [cytoplasm] + ADP [cytoplasm] + Phosphate [cytoplasm] + Phosphatidylglycerophosphate (didodecanoyl, n-C12:0) [periplasm]
   Genes: fig|222.468.peg.7359
   MetaNetX MNXR102550

116. Phosphatidylglycerophosphate transport via ABC system (n-C16:1, periplasm)
   ATP [cytoplasm] + Phosphatidylglycerophosphate (dihexadec-9-enoyl, n-C16:1) [cytoplasm] + H2O [cytoplasm] → H+ [cytoplasm] + ADP [cytoplasm] + Phosphate [cytoplasm] + Phosphatidylglycerophosphate (dihexadec-9-enoyl, n-C16:1) [periplasm]
   Genes: fig|222.468.peg.7359
   MetaNetX MNXR102554

117. Phosphatidylglycerophosphate transport via ABC system (n-C18:1, periplasm)
   ATP [cytoplasm] + H2O [cytoplasm] + Phosphatidylglycerophosphate (dioctadec-11-enoyl, n-C18:1) [cytoplasm] → H+ [cytoplasm] + ADP [cytoplasm] + Phosphate [cytoplasm] + Phosphatidylglycerophosphate (dioctadec-11-enoyl, n-C18:1) [periplasm]
   Genes: fig|222.468.peg.7359
   MetaNetX MNXR102558

118. Phosphatidate transport via ABC system (n-C12:0, periplasm)
   ATP [cytoplasm] + H2O [cytoplasm] + 1,2-didodecanoyl-sn-glycerol 3-phosphate [cytoplasm] → H+ [cytoplasm] + ADP [cytoplasm] + Phosphate [cytoplasm] + 1,2-didodecanoyl-sn-glycerol 3-phosphate [periplasm]
   Genes: fig|222.468.peg.7359
   MetaNetX MNXR102304

119. Phosphatidate transport via ABC system (n-C16:0, periplasm)
   1,2-dihexadecanoyl-sn-glycerol 3-phosphate [cytoplasm] + ATP [cytoplasm] + H2O [cytoplasm] → H+ [cytoplasm] + ADP [cytoplasm] + Phosphate [cytoplasm] + 1,2-dihexadecanoyl-sn-glycerol 3-phosphate [periplasm]
   Genes: fig|222.468.peg.7359
   MetaNetX MNXR102307

120. Hexanoate transport via proton symport, reversible (periplasm)
   H+ [periplasm] + Hexanoate (n-C6:0) [periplasm] ⇌ H+ [cytoplasm] + Hexanoate (n-C6:0) [cytoplasm]
   Genes: fig|222.468.peg.4364
   MetaNetX MNXR100622

121. Sn-glycerol-3-phosphoethanolamine transport via ABC system (periplasm)
   Sn-Glycero-3-phosphoethanolamine [periplasm] + ATP [cytoplasm] + H2O [cytoplasm] → H+ [cytoplasm] + ADP [cytoplasm] + Phosphate [cytoplasm] + Sn-Glycero-3-phosphoethanolamine [cytoplasm]
   Genes: (fig|222.468.peg.5142 or fig|222.468.peg.715) and (fig|222.468.peg.5144 or fig|222.468.peg.711) and fig|222.468.peg.713 and fig|222.468.peg.714
   MetaNetX MNXR99883

122. Sn-glycerol-3-phosphocholine transport via ABC system (periplasm)
   ATP [cytoplasm] + Sn-Glycero-3-phosphocholine [periplasm] + H2O [cytoplasm] → H+ [cytoplasm] + Sn-Glycero-3-phosphocholine [cytoplasm] + ADP [cytoplasm] + Phosphate [cytoplasm]
   Genes: (fig|222.468.peg.5142 or fig|222.468.peg.715) and (fig|222.468.peg.5144 or fig|222.468.peg.711) and fig|222.468.peg.713 and fig|222.468.peg.714
   MetaNetX MNXR99873

123. Phosphatidate transport via ABC system (n-C18:1, periplasm)
   1,2-dioctadec-11-enoyl-sn-glycerol 3-phosphate [cytoplasm] + ATP [cytoplasm] + H2O [cytoplasm] → H+ [cytoplasm] + ADP [cytoplasm] + Phosphate [cytoplasm] + 1,2-dioctadec-11-enoyl-sn-glycerol 3-phosphate [periplasm]
   Genes: fig|222.468.peg.7359
   MetaNetX MNXR102310

124. Phosphatidylglycerol transport via ABC system (n-C16:0, periplasm)
   ATP [cytoplasm] + Phosphatidylglycerol (dihexadecanoyl, n-C16:0) [cytoplasm] + H2O [cytoplasm] → H+ [cytoplasm] + ADP [cytoplasm] + Phosphate [cytoplasm] + Phosphatidylglycerol (dihexadecanoyl, n-C16:0) [periplasm]
   Genes: fig|222.468.peg.7359
   MetaNetX MNXR102519

125. Fructose transport via PEP:Pyr PTS (f6p generating) (periplasm)
   Phosphoenolpyruvate [cytoplasm] + D-Fructose [periplasm] → D-Fructose 6-phosphate [cytoplasm] + Pyruvate [cytoplasm]
   Genes: fig|222.468.peg.7640
   MetaNetX MNXR99662

126. Phosphatidylglycerophosphate transport via ABC system (n-C14:0, periplasm)
   ATP [cytoplasm] + Phosphatidylglycerophosphate (ditetradecanoyl, n-C14:0) [cytoplasm] + H2O [cytoplasm] → H+ [cytoplasm] + ADP [cytoplasm] + Phosphate [cytoplasm] + Phosphatidylglycerophosphate (ditetradecanoyl, n-C14:0) [periplasm]
   Genes: fig|222.468.peg.7359
   MetaNetX MNXR102551

127. Hydrogen transport diffusion (periplasm)
   Hydrogen [periplasm] ⇌ Hydrogen [cytoplasm]
   Genes: none (spontaneous)
   MetaNetX MNXR100495